Ether lipid metabolism in Homo sapiens
Subsystem of blankName (saracardoso/Metabolic_Models), a genome-scale metabolic model of Homo sapiens. It holds 8 reactions and 40 genes.

reaction | equation | compartment | EC | gene rule | PMID
MAR07598 | 2-acyl-1-alkyl-sn-glycero-3-phosphate + H2O → 1-alkyl-2-acylglycerol + Pi | cytosol | 3.1.3.4 | PLPP1 or LPIN2 or PLPPR2 or PLPPR4 or PLPPR3 or LPIN3 or LPIN1 or PLPP2 or PLPP5 or PLPP3 or PLPP4 | -
MAR07600 | 1-alkyl-2-acylglycerol + CDP-choline → 1-radyl-2-acyl-sn-glycero-3-phosphocholine + CMP + H+ | cytosol | 2.7.8.2 | CHPT1 or CEPT1 | -
MAR07615 | 1-radyl-2-acyl-sn-glycero-3-phosphocholine + H2O → 1-organyl-2-lyso-sn-glycero-3-phosphocholine + H+ + fatty acid pool | cytosol | 3.1.1.4 | PLA2G10 or PLA2G3 or PLA2G4C or PLA2G4A or PLA2G2D or PLA2G12A or PLA2G5 or PLA2G12B or PLA2G2F or PLA2G4D or PLB1 or PLA2G4F or JMJD7-PLA2G4B or PLA2G1B or PLAAT3 or PLA2G6 or PLA2G2C or PLA2G4E or PLA2G2A or PLA2G2E or PLA2G4B | -
MAR07614 | 1-organyl-2-lyso-sn-glycero-3-phosphocholine + acyl-CoA pool → 1-radyl-2-acyl-sn-glycero-3-phosphocholine + CoA | cytosol | 2.3.1.23 | LPCAT2 or LPCAT3 or LPCAT1 or LPCAT4 | - Closed in the default model.
MAR07610 | 1-alkyl-2-acetyl-sn-glycerol + CDP-choline ⇌ 2-acetyl-1-alkyl-sn-glycero-3-phosphocholine + CMP + H+ | cytosol | 2.7.8.2 | CHPT1 or CEPT1 | -
fatty acyl-CoA reduction | 2 H+ + 2 NADPH + acyl-CoA pool → CoA + 2 NADP+ + Hydroxy Alkyl Chain | peroxisome | - | FAR2 or FAR1 | -
MAR07602 | 1-(1-alkenyl)-sn-glycero-3-phosphoethanolamine + acyl-CoA pool → CoA + O-1-alk-1-enyl-2-acyl-sn-glycero-3-phosphoethanolamine | cytosol | 2.3.1.23 | LPCAT2 or LPCAT3 or LPCAT1 or LPCAT4 | - Closed in the default model.
MAR07603 | H2O + O-1-alk-1-enyl-2-acyl-sn-glycero-3-phosphoethanolamine → 1-(1-alkenyl)-sn-glycero-3-phosphoethanolamine + H+ + fatty acid pool | cytosol | 3.1.1.4 | PLA2G10 or PLA2G3 or PLA2G4C or PLA2G4A or PLA2G2D or PLA2G12A or PLA2G5 or PLA2G12B or PLA2G2F or PLA2G4D or PLB1 or PLA2G4F or JMJD7-PLA2G4B or PLA2G1B or PLAAT3 or PLA2G6 or PLA2G2C or PLA2G4E or PLA2G2A or PLA2G2E or PLA2G4B | - Closed in the default model.